One subsystem of Flavobacterium_sp__S21_bc17__testmultiplegenomes_RAST_fbamodel_SEED_model (TheMEMOLab/SalmonMicrobialGenomeAtlas_SMGA), a genome-scale metabolic model of Flavobacterium sp.: 17 reactions and 33 genes.
The model file names no subsystems; reactions are grouped by the subsystem or pathway that their identifiers have in BiGG, VMH, KEGG or MetaCyc, so a group may be only a fragment of its pathway.

1. Succinate-semialdehyde:NAD+ oxidoreductase, EC 1.2.1.16, 1.2.1.24
   H2O + NAD + 4-Oxobutanoate -> NADH + Succinate + 2 H+  (cytosol_0)
   Genes: Flavobacterium_sp._S21_bc17__testmultiplegenomes.RAST.CDS.1763 or Flavobacterium_sp._S21_bc17__testmultiplegenomes.RAST.CDS.2022

2. Carbon dioxide ammonia ligase ADP forming carbamate phosphorylating, EC 6.3.4.16, 6.3.4.16-
   H2O + 2 ATP + CO2 + NH3 -> 2 ADP + Phosphate + 3 H+ + Carbamoylphosphate  (cytosol_0)
   Genes: Flavobacterium_sp._S21_bc17__testmultiplegenomes.RAST.CDS.871

3. L-Alanine:NAD+ oxidoreductase (deaminating), EC 1.4.1.1
   H2O + NAD + L-Alanine <-> NADH + NH3 + Pyruvate + H+  (cytosol_0)
   Genes: Flavobacterium_sp._S21_bc17__testmultiplegenomes.RAST.CDS.1769

4. L-Alanine:2-oxoglutarate aminotransferase, EC 2.6.1.2
   2-Oxoglutarate + L-Alanine <-> Pyruvate + L-Glutamate  (cytosol_0)
   Genes: Flavobacterium_sp._S21_bc17__testmultiplegenomes.RAST.CDS.813

5. L glutamine D fructose 6 phosphate isomerase deaminating, EC 2.6.1.16
   L-Glutamine + D-fructose-6-phosphate <-> L-Glutamate + D-Glucosamine phosphate  (cytosol_0)
   Genes: Flavobacterium_sp._S21_bc17__testmultiplegenomes.RAST.CDS.3918

6. L-Glutamate:NAD+ oxidoreductase (deaminating), EC 1.4.1.2, 1.4.1.3, 1.4.1.4
   H2O + NAD + L-Glutamate <-> NADH + NH3 + 2-Oxoglutarate + H+  (cytosol_0)
   Genes: Flavobacterium_sp._S21_bc17__testmultiplegenomes.RAST.CDS.2753

7. L-Glutamate:NADP+ oxidoreductase (deaminating), EC 1.4.1.3, 1.4.1.4
   H2O + NADP + L-Glutamate <-> NADPH + NH3 + 2-Oxoglutarate + H+  (cytosol_0)
   Genes: (Flavobacterium_sp._S21_bc17__testmultiplegenomes.RAST.CDS.326 or Flavobacterium_sp._S21_bc17__testmultiplegenomes.RAST.CDS.669 or Flavobacterium_sp._S21_bc17__testmultiplegenomes.RAST.CDS.2979 or Flavobacterium_sp._S21_bc17__testmultiplegenomes.RAST.CDS.906 or Flavobacterium_sp._S21_bc17__testmultiplegenomes.RAST.CDS.907) or Flavobacterium_sp._S21_bc17__testmultiplegenomes.RAST.CDS.905 or (Flavobacterium_sp._S21_bc17__testmultiplegenomes.RAST.CDS.3566 or Flavobacterium_sp._S21_bc17__testmultiplegenomes.RAST.CDS.2753)

8. L-Aspartate:2-oxoglutarate aminotransferase, EC 2.6.1.1
   2-Oxoglutarate + L-Aspartate <-> L-Glutamate + Oxaloacetate  (cytosol_0)
   Genes: Flavobacterium_sp._S21_bc17__testmultiplegenomes.RAST.CDS.288 or (Flavobacterium_sp._S21_bc17__testmultiplegenomes.RAST.CDS.288 or Flavobacterium_sp._S21_bc17__testmultiplegenomes.RAST.CDS.2930 or Flavobacterium_sp._S21_bc17__testmultiplegenomes.RAST.CDS.3178)

9. L-Glutamate:ammonia ligase (ADP-forming), EC 6.3.1.2
   ATP + NH3 + L-Glutamate -> ADP + Phosphate + L-Glutamine + H+  (cytosol_0)
   Genes: Flavobacterium_sp._S21_bc17__testmultiplegenomes.RAST.CDS.845

10. L-aspartate:L-glutamine amido-ligase (AMP-forming), EC 6.3.5.4
   H2O + ATP + L-Aspartate + L-Glutamine -> PPi + AMP + L-Glutamate + 2 H+ + L-Asparagine  (cytosol_0)
   Genes: Flavobacterium_sp._S21_bc17__testmultiplegenomes.RAST.CDS.522 or Flavobacterium_sp._S21_bc17__testmultiplegenomes.RAST.CDS.535 or Flavobacterium_sp._S21_bc17__testmultiplegenomes.RAST.CDS.2859 or Flavobacterium_sp._S21_bc17__testmultiplegenomes.RAST.CDS.648 or Flavobacterium_sp._S21_bc17__testmultiplegenomes.RAST.CDS.2857

11. L-Glutamate:NADP+ oxidoreductase (transaminating), EC 1.4.1.13
   NADP + 2 L-Glutamate <-> NADPH + 2-Oxoglutarate + L-Glutamine + H+  (cytosol_0)
   Genes: Flavobacterium_sp._S21_bc17__testmultiplegenomes.RAST.CDS.905 and (Flavobacterium_sp._S21_bc17__testmultiplegenomes.RAST.CDS.907 or Flavobacterium_sp._S21_bc17__testmultiplegenomes.RAST.CDS.669 or Flavobacterium_sp._S21_bc17__testmultiplegenomes.RAST.CDS.2979 or Flavobacterium_sp._S21_bc17__testmultiplegenomes.RAST.CDS.326 or Flavobacterium_sp._S21_bc17__testmultiplegenomes.RAST.CDS.906)

12. L-Glutamine amidohydrolase, EC 3.5.1.2, 3.5.1.38, 6.3.5.4
   H2O + L-Glutamine -> NH3 + L-Glutamate  (cytosol_0)
   Genes: Flavobacterium_sp._S21_bc17__testmultiplegenomes.RAST.CDS.806 or (Flavobacterium_sp._S21_bc17__testmultiplegenomes.RAST.CDS.722 or Flavobacterium_sp._S21_bc17__testmultiplegenomes.RAST.CDS.721) or Flavobacterium_sp._S21_bc17__testmultiplegenomes.RAST.CDS.429

13. S 1 pyrroline 5 carboxylate NADP plus oxidoreductase, EC 1.5.1.12
   2 H2O + NADP + 1-Pyrroline-5-carboxylate <-> NADPH + L-Glutamate + H+  (cytosol_0)
   Genes: Flavobacterium_sp._S21_bc17__testmultiplegenomes.RAST.CDS.3175

14. L-Asparagine amidohydrolase, EC 3.5.1.1, 3.5.1.38
   H2O + L-Asparagine -> NH3 + L-Aspartate  (cytosol_0)
   Genes: Flavobacterium_sp._S21_bc17__testmultiplegenomes.RAST.CDS.51

15. L-Citrulline:L-aspartate ligase (AMP-forming), EC 6.3.4.5
   ATP + L-Aspartate + Citrulline -> PPi + AMP + 2 H+ + L-Argininosuccinate  (cytosol_0)
   Genes: Flavobacterium_sp._S21_bc17__testmultiplegenomes.RAST.CDS.1681

16. 2 Nomega L argininosuccinate arginine lyase fumarate forming, EC 4.3.2.1
   L-Argininosuccinate <-> L-Arginine + Fumarate  (cytosol_0)
   Genes: Flavobacterium_sp._S21_bc17__testmultiplegenomes.RAST.CDS.1673 or Flavobacterium_sp._S21_bc17__testmultiplegenomes.RAST.CDS.1672

17. L-Aspartate ammonia-lyase, EC 3.5.1.38, 4.3.1.1
   L-Aspartate <-> NH3 + Fumarate  (cytosol_0)
   Genes: Flavobacterium_sp._S21_bc17__testmultiplegenomes.RAST.CDS.2530

Subsystem: Alanine, aspartate and glutamate metabolism